One subsystem of AGORA2 Mycoplasma hyopneumoniae 232, a genome-scale metabolic model of Mycoplasma hyopneumoniae 232, version 2.01: 35 reactions.
Reactions are grouped by the subsystem they have in other AGORA2 strains.

1. CDP-glycerol polyglycerophosphate glycerophosphotransferase
   N-Acetyl-beta-D-mannosaminyl-1,4-N-acetyl-D- glucosaminyldiphosphoundecaprenol + 45 CDPglycerol <-> 45 CMP + 45 H+ + Prenol-45n teichoic acid  (cytoplasm)
   MetaNetX MNXR28650

2. D-alanine-polyphosphoribitol ligase
   45 D-alanine + 45 ATP + Prenol-45n teichoic acid -> 45 AMP + 45 H2O + 45 Diphosphate + Prenol-45n teichoic acid-alanine substituted  (cytoplasm)
   MetaNetX MNXR28649

3. Teichoic acid D-alanine substituted export
   Peptidoglycan polymer (n-1 subunits) + Prenol-45n teichoic acid-alanine substituted <-> glycerol teichoic acid (n=45), linked, D-ala substituted + Undecaprenyl phosphate  (cytoplasm)
   MetaNetX MNXR28654

4. UDP-N-acetylglucosamine:undecaprenylphosphate N-acetylglucosamine -1-phosphate transferase, EC 2.7.8.33
   UDP-N-acetyl-alpha-D-glucosamine(2-) + Undecaprenyl phosphate -> UMP + Undecaprenyl diphospho N-acetyl-glucosamine  (cytoplasm)
   MetaNetX MNXR81467

5. Minor teichoic acid synthesis (n=30)
   H2O + 30 UDP-N-acetyl-D-galactosamine(2-) + 30 UDPglucose <-> minor teichoic acid (acetylgalactosamine glucose phosphate, n=30) + 30 UDP + 30 UMP  (cytoplasm)
   MetaNetX MNXR84311

6. phospho-N-acetylmuramoyl-pentapeptide-transferase (meso-2,6-diaminopimelate), EC 2.7.8.13
   Undecaprenyl phosphate + UDP-N-acetylmuramoyl-L-alanyl-D-glutamyl-meso-2,6-diaminopimeloyl-D-alanyl-D-alanine -> Undecaprenyl-diphospho-N-acetylmuramoyl-L-alanyl-D-glutamyl-meso-2,6-diaminopimeloyl-D-alanyl-D-alanine + UMP  (cytoplasm)
   MetaNetX MNXR4101

7. UDP-N-acetylglucosamine-N-acetylmuramyl-(pentapeptide)pyrophosphoryl-undecaprenol N-acetylglucosamine transferase, EC 2.4.1.227
   UDP-N-acetyl-alpha-D-glucosamine(2-) + Undecaprenyl-diphospho-N-acetylmuramoyl-L-alanyl-D-glutamyl-meso-2,6-diaminopimeloyl-D-alanyl-D-alanine -> H+ + Undecaprenyl-diphospho-N-acetylmuramoyl-(N-acetylglucosamine)-L-ala-D-glu-meso-2,6-diaminopimeloyl-D-ala-D-ala + UDP  (cytoplasm)
   MetaNetX MNXR55985

8. Peptidoglycan subunit synthesis
   Peptidoglycan polymer (n-1 subunits) + H+ + Undecaprenyl-diphospho-N-acetylmuramoyl-(N-acetylglucosamine)-L-ala-D-glu-meso-2,6-diaminopimeloyl-D-ala-D-ala -> Peptidoglycan polymer (n subunits) + CO2 + Undecaprenyl diphosphate  (cytoplasm)
   MetaNetX MNXR67415

9. undecaprenyl-diphosphatase, EC 3.6.1.27
   H2O + Undecaprenyl diphosphate -> H+ + phosphate + Undecaprenyl phosphate  (cytoplasm)
   MetaNetX MNXR55989

10. Teichoic acid glucose substituted export
   Peptidoglycan polymer (n-1 subunits) + Prenol-45n teichoic acid-glucose substituted <-> glycerol teichoic acid (n=45), linked, glucose substituted + Undecaprenyl phosphate  (cytoplasm)
   MetaNetX MNXR28653

11. Teichoic acid unsubstituted export
   Peptidoglycan polymer (n-1 subunits) + Prenol-45n teichoic acid <-> glycerol teichoic acid (n=45), linked, unsubstituted + Undecaprenyl phosphate  (cytoplasm)
   MetaNetX MNXR28652

12. Polyglycerol-phosphate alpha-glucosyltransferase
   Prenol-45n teichoic acid + 45 UDPglucose <-> 45 H+ + Prenol-45n teichoic acid-glucose substituted + 45 UDP  (cytoplasm)
   MetaNetX MNXR80491

13. CDPglycerol phosphoglycerohydrolase
   CDPglycerol + H2O -> CMP + Glycerol 3-phosphate + 2 H+  (cytoplasm)

14. isoheptadecanoyl-UDP-glucosyltransferase (monoglucosyl)
   1,2-Diisoheptadecanoyl-sn-glycerol + UDPglucose <-> H+ + Monoglucosyl-1,2 diisoheptadecanoylglycerol + UDP  (cytoplasm)
   MetaNetX MNXR80528

15. isoheptadecanoyl-UDP-glucosyltransferase (diglucosyl)
   Monoglucosyl-1,2 diisoheptadecanoylglycerol + UDPglucose <-> Diglucosyl-1,2 diisoheptadecanoylglycerol + H+ + UDP  (cytoplasm)
   MetaNetX MNXR80519

16. isoheptadecanoyl-lipoteichoic acid synthesis (n=24), linked, unsubstituted, EC 2.7.8.12
   24 CDPglycerol + Diglucosyl-1,2 diisoheptadecanoylglycerol <-> 24 CMP + 24 H+ + Isoheptadecanoyllipoteichoic acid (n=24), linked, unsubstituted  (cytoplasm)
   MetaNetX MNXR28749

17. Isoheptadecanoyl-lipoteichoic acid synthesis n=24 linked glucose substituted
   Isoheptadecanoyllipoteichoic acid (n=24), linked, unsubstituted + 24 UDPglucose <-> 24 H+ + Isoheptadecanoyllipoteichoic acid (n=24), linked, glucose substituted + 24 UDP  (cytoplasm)
   MetaNetX MNXR80537

18. Isoheptadecanoyl-lipoteichoic acid synthesis n=24 unlinked D-alanine substituted
   24 D-alanine + 24 ATP + Isoheptadecanoyllipoteichoic acid (n=24), linked, unsubstituted -> 24 AMP + 24 H2O + Isoheptadecanoyllipoteichoic acid (n=24), linked, D-alanine substituted + 24 Diphosphate  (cytoplasm)
   MetaNetX MNXR28776

19. isoheptadecanoyl-lipoteichoic acid synthesis (n=24), linked, N-acetylglucosamine substituted, EC 2.7.8.-
   Isoheptadecanoyllipoteichoic acid (n=24), linked, unsubstituted + 24 UDP-N-acetyl-alpha-D-glucosamine(2-) <-> 24 H+ + Isoheptadecanoyllipoteichoic acid (n=24), linked, N-acetyl-D-glucosamine + 24 UDP  (cytoplasm)
   MetaNetX MNXR67457

20. Stearoyl-UDP-glucosyltransferase monoglucosyl
   1,2-Diacyl-sn-glycerol (dioctadecanoyl, n-C18:0) + UDPglucose -> H+ + Monoglucosyl-1,2 distearoylglycerol + UDP  (cytoplasm)
   MetaNetX MNXR94335

21. Stearoyl-UDP-glucosyltransferase diglucosyl
   Monoglucosyl-1,2 distearoylglycerol + UDPglucose -> Diglucosyl-1,2 distearoylglycerol + H+ + UDP  (cytoplasm)
   MetaNetX MNXR80518

22. stearoyl-lipoteichoic acid synthesis (n=24), linked, unsubstituted, EC 2.7.8.12
   24 CDPglycerol + Diglucosyl-1,2 distearoylglycerol <-> 24 CMP + 24 H+ + Stearoyllipoteichoic acid (n=24), linked, unsubstituted  (cytoplasm)
   MetaNetX MNXR28748

23. Stearoyl-lipoteichoic acsd synthesis n=24 linked glucose substituted
   Stearoyllipoteichoic acid (n=24), linked, unsubstituted + 24 UDPglucose <-> 24 H+ + Stearoyllipoteichoic acid (n=24), linked, glucose substituted + 24 UDP  (cytoplasm)
   MetaNetX MNXR80536

24. Stearoyl-lipoteichoic acid synthesis n=24 unlinked D-alanine substituted
   24 D-alanine + 24 ATP + Stearoyllipoteichoic acid (n=24), linked, unsubstituted -> 24 AMP + 24 H2O + 24 Diphosphate + Stearoyllipoteichoic acid (n=24), linked, D-alanine substituted  (cytoplasm)
   MetaNetX MNXR28775

25. stearoyl-lipoteichoic acid synthesis (n=24), linked, N-acetylglucosamine substituted, EC 2.7.8.-
   Stearoyllipoteichoic acid (n=24), linked, unsubstituted + 24 UDP-N-acetyl-alpha-D-glucosamine(2-) <-> 24 H+ + Stearoyllipoteichoic acid (n=24), linked, N-acetyl-D-glucosamine + 24 UDP  (cytoplasm)
   MetaNetX MNXR67456

26. anteisoheptadecanoyl-lipoteichoic acid synthesis (n=24), linked, unsubstituted, EC 2.7.8.12
   24 CDPglycerol + Diglucosyl-1,2 dianteisoheptadecanoylglycerol <-> Anteisoheptadecanoyllipoteichoic acid (n=24), linked, unsubstituted + 24 CMP + 24 H+  (cytoplasm)
   MetaNetX MNXR28750

27. Anteisoheptadecanoyl-lipoteichoic acid synthesis n=24 linked glucose substituted
   Anteisoheptadecanoyllipoteichoic acid (n=24), linked, unsubstituted + 24 UDPglucose <-> Anteisoheptadecanoyllipoteichoic acid (n=24), linked, glucose substituted + 24 H+ + 24 UDP  (cytoplasm)
   MetaNetX MNXR80538

28. Anteisoheptadecanoyl-lipoteichoic acid synthesis n=24 unlinked D-alanine substituted
   Anteisoheptadecanoyllipoteichoic acid (n=24), linked, unsubstituted + 24 D-alanine + 24 ATP -> Anteisoheptadecanoyllipoteichoic acid (n=24), linked, D-alanine substituted + 24 AMP + 24 H2O + 24 Diphosphate  (cytoplasm)
   MetaNetX MNXR28777

29. anteisoheptadecanoyl-lipoteichoic acid synthesis (n=24), linked, N-acetylglucosamine substituted, EC 2.7.8.-
   Anteisoheptadecanoyllipoteichoic acid (n=24), linked, unsubstituted + 24 UDP-N-acetyl-alpha-D-glucosamine(2-) <-> Anteisoheptadecanoyllipoteichoic acid (n=24), linked, N-acetyl-D-glucosamine + 24 H+ + 24 UDP  (cytoplasm)
   MetaNetX MNXR67458

30. UDP-N-acetylenolpyruvoylglucosamine reductase, EC 1.1.1.158
   H+ + NADPH + UDP-N-acetyl-3-O-(1-carboxyvinyl)-D-glucosamine -> NADP+ + UDP-N-acetylmuramate  (cytoplasm)
   MetaNetX MNXR55988

31. UDP-N-acetylmuramoyl-L-alanine synthetase, EC 6.3.2.8
   L-alanine + ATP + UDP-N-acetylmuramate -> ADP + H+ + phosphate + UDP-N-acetylmuramoyl-L-alanine  (cytoplasm)
   MetaNetX MNXR55986

32. UDP-N-acetylmuramoyl-L-alanyl-D-glutamate synthetase, EC 6.3.2.9
   ATP + D-Glutamate + UDP-N-acetylmuramoyl-L-alanine -> ADP + H+ + phosphate + UDP-N-acetylmuramoyl-L-alanyl-D-glutamate  (cytoplasm)
   MetaNetX MNXR5205

33. UDP-N-acetylmuramoyl-L-alanyl-D-glutamyl-meso-2,6-diaminopimelate synthetase, EC 6.3.2.13
   meso-2,6-Diaminoheptanedioate + ATP + UDP-N-acetylmuramoyl-L-alanyl-D-glutamate -> ADP + H+ + phosphate + UDP-N-acetylmuramoyl-L-alanyl-D-gamma-glutamyl-meso-2,6-diaminopimelate  (cytoplasm)
   MetaNetX MNXR5186

34. UDP-N-acetylmuramoyl-L-alanyl-D-glutamyl-meso-2,6-diaminopimeloyl-D-alanyl-D-alanine synthetase, EC 6.3.2.15
   D-Alanyl-D-alanine + ATP + UDP-N-acetylmuramoyl-L-alanyl-D-gamma-glutamyl-meso-2,6-diaminopimelate -> ADP + H+ + phosphate + UDP-N-acetylmuramoyl-L-alanyl-D-glutamyl-meso-2,6-diaminopimeloyl-D-alanyl-D-alanine  (cytoplasm)
   MetaNetX MNXR5251

35. Undecaprenyl diphosphate synthase, EC 2.5.1.31
   Farnesyl diphosphate + 8 Isopentenyl diphosphate -> 8 Diphosphate + Undecaprenyl diphosphate  (cytoplasm)
   MetaNetX MNXR55990

Subsystem: Cell wall biosynthesis